# Lysine degradation - Chlamydia trachomatis L2b/Ams3
KEGG pathway ctlm00310
Organism: Chlamydia trachomatis L2b/Ams3 (Prokaryotes > Bacteria > Chlamydiota > Chlamydia)
Projected from a reference pathway through KEGG orthologs, so not all of it need apply to this organism.
Only part of this genome's gene assignments is listed here.
Class: Metabolism > Amino acid metabolism

Reactions
- Enzyme N6-(dihydrolipoyl)lysine => Enzyme N6-(lipoyl)lysine. Enzyme N6-(dihydrolipoyl)lysine + NAD+ <=> Enzyme N6-(lipoyl)lysine + NADH + H+ (R07618, EC 1.8.1.4). Catalysed by dihydrolipoyl dehydrogenase: L2BAMS3_00584.
